Alanine, aspartate and glutamate metabolism in Colwellia psychrerythraea 34H
Subsystem of KBase model GCF_000012325.1, a genome-scale metabolic model of Colwellia psychrerythraea 34H. It holds 16 reactions and 31 genes.
The model file names no subsystems; reactions are grouped by the subsystem or pathway that their identifiers have in BiGG, VMH, KEGG or MetaCyc, so a group may be only a fragment of its pathway.

- H2O + O2 + L-Aspartate → NH3 + H2O2 + Oxaloacetate in the cytosol. L-Aspartic acid:oxygen oxidoreductase (deaminating) (EC 1.4.3.16, 1.4.3.2), encoded by CPS_RS18475.
- 2-Oxoglutarate + L-Aspartate ⇌ L-Glutamate + Oxaloacetate in the cytosol. L-Aspartate:2-oxoglutarate aminotransferase (EC 2.6.1.1), encoded by CPS_RS15120 and CPS_RS22370 and CPS_RS17600.
- L-Glutamine + D-fructose-6-phosphate ⇌ L-Glutamate + D-Glucosamine phosphate in the cytosol. L-glutamine:D-fructose-6-phosphate isomerase (deaminating) (EC 2.6.1.16), encoded by CPS_RS22240.
- 2 H2O + NAD + 1-Pyrroline-5-carboxylate ⇌ NADH + L-Glutamate + H+ in the cytosol. (S)-1-pyrroline-5-carboxylate:NAD+ oxidoreductase (EC 1.5.1.12), encoded by CPS_RS19755.
- H2O + NAD + L-Glutamate ⇌ NADH + NH3 + 2-Oxoglutarate + H+ in the cytosol. L-Glutamate:NAD+ oxidoreductase (deaminating) (EC 1.4.1.2, 1.4.1.3, 1.4.1.4), encoded by CPS_RS12500 and CPS_RS12010.
- 2-Oxoglutarate + GABA ⇌ L-Glutamate + 4-Oxobutanoate in the cytosol. 4-Aminobutanoate:2-oxoglutarate aminotransferase (EC 2.6.1.19), encoded by CPS_RS20960 and CPS_RS20955.
- ATP + NH3 + L-Glutamate → ADP + Phosphate + L-Glutamine + H+ in the cytosol. L-Glutamate:ammonia ligase (ADP-forming) (EC 6.3.1.2), encoded by CPS_RS01800.
- H2O + ATP + L-Aspartate + L-Glutamine → PPi + AMP + L-Glutamate + 2 H+ + L-Asparagine in the cytosol. L-aspartate:L-glutamine amido-ligase (AMP-forming) (EC 6.3.5.4), encoded by CPS_RS22495 and CPS_RS02600 and CPS_RS12465 and CPS_RS13075.
- L-Glutamate + H+ → CO2 + GABA in the cytosol. L-glutamate 1-carboxy-lyase (4-aminobutanoate-forming) (EC 4.1.1.15), encoded by CPS_RS04480.
- NADP + 2 L-Glutamate ⇌ NADPH + 2-Oxoglutarate + L-Glutamine + H+ in the cytosol. L-Glutamate:NADP+ oxidoreductase (transaminating) (EC 1.4.1.13), encoded by CPS_RS14910 and CPS_RS20165 and CPS_RS20170 and CPS_RS03395 and CPS_RS03400 and CPS_RS08430 and CPS_RS16755 and CPS_RS16140.
- H2O + L-Glutamine → NH3 + L-Glutamate in the cytosol. L-Glutamine amidohydrolase (EC 3.5.1.2, 3.5.1.38, 6.3.5.4), encoded by CPS_RS21255.
- L-Alanine + Glyoxalate ⇌ Pyruvate + Glycine in the cytosol. L-Alanine:glyoxylate aminotransferase (EC 2.6.1.44), encoded by CPS_RS21960 and CPS_RS09750.
- H2O + NAD + L-Alanine ⇌ NADH + NH3 + Pyruvate + H+ in the cytosol. L-Alanine:NAD+ oxidoreductase (deaminating) (EC 1.4.1.1), encoded by CPS_RS12305.
- ATP + L-Aspartate + Citrulline ⇌ PPi + AMP + 2 H+ + L-Argininosuccinate in the cytosol. L-Citrulline:L-aspartate ligase (AMP-forming) (EC 6.3.4.5), encoded by CPS_RS02070.
- L-Argininosuccinate ⇌ L-Arginine + Fumarate in the cytosol. 2-(Nomega-L-arginino)succinate arginine-lyase (fumarate-forming) (EC 4.3.2.1), encoded by CPS_RS02075.
- L-Aspartate ⇌ NH3 + Fumarate in the cytosol. L-Aspartate ammonia-lyase (EC 3.5.1.38, 4.3.1.1), encoded by CPS_RS09115.

Genes: CPS_RS18475, CPS_RS22495, CPS_RS02600, CPS_RS12465, CPS_RS13075, CPS_RS02075, CPS_RS21960, CPS_RS09750, CPS_RS22240, CPS_RS19755, CPS_RS12500, CPS_RS12010, CPS_RS20960, CPS_RS20955, CPS_RS01800, CPS_RS21255, CPS_RS12305, CPS_RS15120, CPS_RS22370, CPS_RS17600, CPS_RS04480, CPS_RS02070, CPS_RS14910, CPS_RS20165, CPS_RS20170, CPS_RS03395, CPS_RS03400, CPS_RS08430, CPS_RS16755, CPS_RS16140, CPS_RS09115